One subsystem of Lactobacillus plantarum strain Nizo2029 (Tjmoutinho/Lactobacillus), a genome-scale metabolic model of Lactiplantibacillus plantarum: 15 reactions and 15 genes.
The model file names no subsystems; reactions are grouped by the subsystem or pathway that their identifiers have in BiGG, VMH, KEGG or MetaCyc, so a group may be only a fragment of its pathway.

1. 5-Amino-2-oxopentanoate:2-oxoglutarate aminotransferase, EC 2.6.1.9
   2-Oxoglutarate + L-histidinol-phosphate ⇌ L-Glutamate + imidazole acetol-phosphate  (cytosol)
   Genes: 1590_._231_._peg_._2154

2. N-Formimino-L-glutamate formiminohydrolase, EC 3.5.3.8
   L-Glutamate + Formamide → H2O + N-Formimino-L-glutamate  (cytosol)
   Genes: 1590_._231_._peg_._462

3. 5-Formiminotetrahydrofolate:L-glutamate N-formiminotransferase, EC 2.1.2.5
   L-Glutamate + 5-Formiminotetrahydrofolate ⇌ Tetrahydrofolate + N-Formimino-L-glutamate  (cytosol)
   Genes: 1590_._231_._peg_._1559

4. 1-(5-phospho-D-ribosyl)-ATP:diphosphate phospho-alpha-D-ribosyl-transferase, EC 2.4.2.17
   ATP + PRPP → PPi + H+ + Phosphoribosyl-ATP  (cytosol)
   Genes: 1590_._231_._peg_._2163

5. Phosphoribosyl-ATP pyrophosphohydrolase, EC 3.6.1.31
   H2O + Phosphoribosyl-ATP → PPi + 2 H+ + Phosphoribosyl-AMP  (cytosol)
   Genes: 1590_._231_._peg_._2155 and 1590_._231_._peg_._2156

6. 1-(5-phospho-D-ribosyl)-AMP 1,6-hydrolase, EC 3.5.4.19
   H2O + Phosphoribosyl-AMP ⇌ phosphoribosylformiminoaicar-phosphate  (cytosol)
   Genes: 1590_._231_._peg_._2155 and 1590_._231_._peg_._2156

7. N-(5'-Phospho-D-ribosylformimino)-5-amino-1- (5''-phospho-D-ribosyl)-4-imidazolecarboxamide ketol-isomerase, EC 5.3.1.16
   H+ + phosphoribosylformiminoaicar-phosphate ⇌ phosphoribulosylformimino-AICAR-phosphate  (cytosol)
   Genes: 1590_._231_._peg_._2158

8. Imidazole-glycerol-3-phosphate synthase, EC 2.4.2.-, 4.1.3.-, 4.3.2.10
   L-Glutamine + phosphoribulosylformimino-AICAR-phosphate → L-Glutamate + 2 H+ + D-erythro-imidazol-glycerol-phosphate + AICAR  (cytosol)
   Genes: 1590_._231_._peg_._2157

9. D-erythro-1-(Imidazol-4-yl)glycerol 3-phosphate hydro-lyase, EC 4.2.1.19
   D-erythro-imidazol-glycerol-phosphate → H2O + imidazole acetol-phosphate  (cytosol)
   Genes: 1590_._231_._peg_._2160 or 1590_._231_._peg_._1612

10. L-Histidinol-phosphate phosphohydrolase, EC 3.1.3.15
   H2O + L-histidinol-phosphate → Phosphate + L-Histidinol  (cytosol)
   Genes: 1590_._231_._peg_._2164

11. L-Histidinol:NAD+ oxidoreductase, EC 1.1.1.23
   NAD + L-Histidinol ⇌ NADH + H+ + L-Histidinal  (cytosol)
   Genes: 1590_._231_._peg_._2161 or 1590_._231_._peg_._2161

12. L-Histidinal:NAD+ oxidoreductase, EC 1.1.1.23
   H2O + NAD + L-Histidinal → NADH + 2 H+ + L-Histidine  (cytosol)
   Genes: 1590_._231_._peg_._2161 or 1590_._231_._peg_._2161

13. beta-Alanyl-N(pai)-methyl-L-histidine hydrolase, EC 3.4.13.20, 3.4.13.5
   H2O + Anserine ⇌ beta-Alanine + 1-Methylhistidine  (cytosol)
   Genes: 1590_._231_._peg_._1148

14. N-Formyl-L-aspartate amidohydrolase, EC 3.5.1.15, 3.5.1.8
   H2O + N-Formyl-L-aspartate ⇌ L-Aspartate + Formate  (cytosol)
   Genes: 1590_._231_._peg_._2101

15. Imidazole acetaldehyde:NAD+ oxidoreductase, EC 1.2.1.3
   H2O + NAD + Imidazole acetaldehyde → NADH + 2 H+ + 4-Imidazoleacetate  (cytosol)
   Genes: 1590_._231_._peg_._2925

Genes: 1590_._231_._peg_._2154, 1590_._231_._peg_._2163, 1590_._231_._peg_._2164, 1590_._231_._peg_._2161, 1590_._231_._peg_._2155, 1590_._231_._peg_._2156, 1590_._231_._peg_._1148, 1590_._231_._peg_._2158, 1590_._231_._peg_._2101, 1590_._231_._peg_._2157, 1590_._231_._peg_._2925, 1590_._231_._peg_._462, 1590_._231_._peg_._2160, 1590_._231_._peg_._1612, 1590_._231_._peg_._1559

Subsystem: Histidine metabolism